A KEGG organism pathway
Organism: Citrobacter sp. CFNIH10 (Prokaryotes > Bacteria > Enterobacteria > Citrobacter) (part 2 of 2)
Derived from the reference map by orthology, which does not show that the pathway is active here.

Reaction sequence 11:
3. 2-Oxo-3-hydroxy-4-phosphobutanoate <=> O-Phospho-4-hydroxy-L-threonine. O-Phospho-4-hydroxy-L-threonine + 2-Oxoglutarate <=> 2-Oxo-3-hydroxy-4-phosphobutanoate + L-Glutamate (R05085, EC 2.6.1.52). Catalysed by phosphoserine aminotransferase: C2U53_18920.
4. O-Phospho-4-hydroxy-L-threonine => 2-Amino-3-oxo-4-phosphonooxybutyrate. O-Phospho-4-hydroxy-L-threonine + NAD+ <=> 2-Amino-3-oxo-4-phosphonooxybutyrate + NADH + H+ (R05681, EC 1.1.1.262). Catalysed by 4-hydroxythreonine-4-phosphate dehydrogenase: pdxA (C2U53_04610).
5. 2-Amino-3-oxo-4-phosphonooxybutyrate => 3-Amino-2-oxopropyl phosphate. 2-Amino-3-oxo-4-phosphonooxybutyrate <=> 3-Amino-2-oxopropyl phosphate + CO2 (R07406, EC 1.1.1.262). Catalysed by 4-hydroxythreonine-4-phosphate dehydrogenase: pdxA.
6. 3-Amino-2-oxopropyl phosphate => Pyridoxine phosphate. 3-Amino-2-oxopropyl phosphate + 1-Deoxy-D-xylulose 5-phosphate <=> Pyridoxine phosphate + Orthophosphate + 2 H2O (R05838, EC 2.6.99.2). Catalysed by pyridoxine 5-phosphate synthase: C2U53_29160.
7. Pyridoxine phosphate => Pyridoxal phosphate. Pyridoxine phosphate + Oxygen <=> Hydrogen peroxide + Pyridoxal phosphate (R00278, EC 1.4.3.5). Catalysed by pyridoxamine 5'-phosphate oxidase: pdxH (C2U53_21625).

Reaction sequence 12:
1. L-Glutamine => Carbamoyl phosphate. 2 ATP + L-Glutamine + HCO3- + H2O <=> 2 ADP + Orthophosphate + L-Glutamate + Carbamoyl phosphate (R00575, EC 6.3.5.5). Catalysed by carbamoyl-phosphate synthase large subunit: carB (C2U53_04710); carbamoyl-phosphate synthase small subunit: C2U53_04715.
2. Carbamoyl phosphate => N-Carbamoyl-L-aspartate. Carbamoyl phosphate + L-Aspartate <=> Orthophosphate + N-Carbamoyl-L-aspartate (R01397, EC 2.1.3.2). Catalysed by aspartate carbamoyltransferase catalytic subunit: C2U53_13055; aspartate carbamoyltransferase regulatory subunit: C2U53_13050.
3. N-Carbamoyl-L-aspartate => (S)-Dihydroorotate. (S)-Dihydroorotate + H2O <=> N-Carbamoyl-L-aspartate (R01993, EC 3.5.2.3). Catalysed by dihydroorotase: C2U53_12965, C2U53_20320.
4. (S)-Dihydroorotate => Orotate. (S)-Dihydroorotate + Quinone <=> Orotate + Hydroquinone (R01868, EC 1.3.5.2). Catalysed by dihydroorotate dehydrogenase: C2U53_19400.
5. Orotate + 5-Phospho-alpha-D-ribose 1-diphosphate => Orotidine 5'-phosphate. Orotidine 5'-phosphate + Diphosphate <=> Orotate + 5-Phospho-alpha-D-ribose 1-diphosphate (R01870, EC 2.4.2.10). Catalysed by orotate phosphoribosyltransferase: C2U53_09065.
6. Orotidine 5'-phosphate => UMP. Orotidine 5'-phosphate <=> UMP + CO2 (R00965, EC 4.1.1.23). Catalysed by orotidine-5'-phosphate decarboxylase: C2U53_23075.

Reaction sequence 13:
1. UMP <=> UDP. ATP + UMP <=> ADP + UDP (R00158, EC 2.7.4.22). Catalysed by uridylate kinase: C2U53_04030.
2. UDP <=> UTP. ATP + UDP <=> ADP + UTP (R00156, EC 2.7.4.6). Catalysed by nucleoside-diphosphate kinase: C2U53_28910.
3. UTP => CTP. ATP + UTP + Ammonia <=> ADP + Orthophosphate + CTP (R00571, EC 6.3.4.2). Catalysed by CTP synthase: pyrG (C2U53_14905). Alternatively: ATP + UTP + L-Glutamine + H2O <=> ADP + Orthophosphate + CTP + L-Glutamate (R00573, EC 6.3.4.2). Catalysed by CTP synthase: pyrG.
4. CTP <=> CDP. ATP + CDP <=> ADP + CTP (R00570, EC 2.7.4.6). Catalysed by nucleoside-diphosphate kinase: C2U53_28910.

Reaction sequence 14:
1. L-Aspartate => Iminoaspartate. L-Aspartate + Oxygen <=> Iminoaspartate + Hydrogen peroxide (R00481, EC 1.4.3.16). Catalysed by L-aspartate oxidase: C2U53_29215.
2. Iminoaspartate => Quinolinate. Quinolinate + 2 H2O + Orthophosphate <=> Iminoaspartate + Glycerone phosphate (R04292, EC 2.5.1.72). Catalysed by quinolinate synthase: C2U53_17350.
3. Quinolinate => Nicotinate D-ribonucleotide. Nicotinate D-ribonucleotide + Diphosphate + CO2 <=> Quinolinate + 5-Phospho-alpha-D-ribose 1-diphosphate (R03348, EC 2.4.2.19). Catalysed by nicotinate-nucleotide pyrophosphorylase (carboxylating): C2U53_04345.
4. Nicotinate D-ribonucleotide => Deamino-NAD+. ATP + Nicotinate D-ribonucleotide <=> Diphosphate + Deamino-NAD+ (R03005, EC 2.7.7.18). Catalysed by nicotinate-nucleotide adenylyltransferase: C2U53_16765.
5. Deamino-NAD+ => NAD+. ATP + Deamino-NAD+ + Ammonia <=> AMP + Diphosphate + NAD+ (R00189, EC 6.3.1.5). Catalysed by NAD+ synthase: nadE (C2U53_21025).

Reaction sequence 15:
1. L-Valine <=> 3-Methyl-2-oxobutanoic acid. L-Valine + 2-Oxoglutarate <=> 3-Methyl-2-oxobutanoic acid + L-Glutamate (R01214, EC 2.6.1.42). Catalysed by branched-chain amino acid aminotransferase: C2U53_10015.
2. 3-Methyl-2-oxobutanoic acid => 2-Dehydropantoate. 5,10-Methylenetetrahydrofolate + 3-Methyl-2-oxobutanoic acid + H2O <=> Tetrahydrofolate + 2-Dehydropantoate (R01226, EC 2.1.2.11). Catalysed by 3-methyl-2-oxobutanoate hydroxymethyltransferase: panB (C2U53_04175).
3. 2-Dehydropantoate => (R)-Pantoate. (R)-Pantoate + NADP+ <=> 2-Dehydropantoate + NADPH + H+ (R02472, EC 1.1.1.169). Catalysed by 2-dehydropantoate 2-reductase: C2U53_15735.
4. New starting compound: L-Aspartate => beta-Alanine. L-Aspartate <=> beta-Alanine + CO2 (R00489, EC 4.1.1.11). Catalysed by aspartate 1-decarboxylase: panD (C2U53_04185).
5. (R)-Pantoate + beta-Alanine => Pantothenate. ATP + (R)-Pantoate + beta-Alanine <=> AMP + Diphosphate + Pantothenate (R02473, EC 6.3.2.1). Catalysed by pantoate--beta-alanine ligase: C2U53_04180.

Reaction sequence 16:
1. Pantothenate => D-4'-Phosphopantothenate. ATP + Pantothenate <=> ADP + D-4'-Phosphopantothenate (R03018, EC 2.7.1.33). Catalysed by type I pantothenate kinase: C2U53_11220.
2. D-4'-Phosphopantothenate => (R)-4'-Phosphopantothenoyl-L-cysteine. CTP + D-4'-Phosphopantothenate + L-Cysteine <=> CMP + Diphosphate + (R)-4'-Phosphopantothenoyl-L-cysteine (R04231, EC 6.3.2.5). Catalysed by phosphopantothenoylcysteine decarboxylase / phosphopantothenate---cysteine ligase: coaBC (C2U53_09050).
3. (R)-4'-Phosphopantothenoyl-L-cysteine => Pantetheine 4'-phosphate. (R)-4'-Phosphopantothenoyl-L-cysteine <=> Pantetheine 4'-phosphate + CO2 (R03269, EC 4.1.1.36). Catalysed by phosphopantothenoylcysteine decarboxylase / phosphopantothenate---cysteine ligase: coaBC.
4. Pantetheine 4'-phosphate => Dephospho-CoA. ATP + Pantetheine 4'-phosphate <=> Diphosphate + Dephospho-CoA (R03035, EC 2.7.7.3). Catalysed by pantetheine-phosphate adenylyltransferase: C2U53_09025.
5. Dephospho-CoA => CoA. ATP + Dephospho-CoA <=> ADP + CoA (R00130, EC 2.7.1.24). Catalysed by dephospho-CoA kinase: C2U53_04370.

Reaction sequence 17:
1. Pimeloyl-[acyl-carrier protein] => 8-Amino-7-oxononanoate. Pimeloyl-[acyl-carrier protein] + L-Alanine <=> 8-Amino-7-oxononanoate + Acyl-carrier protein + CO2 (R10124, EC 2.3.1.47). Catalysed by 8-amino-7-oxononanoate synthase: bioF (C2U53_17520), C2U53_19955.
2. New starting compound: Pimeloyl-CoA => 8-Amino-7-oxononanoate. Pimeloyl-CoA + L-Alanine <=> 8-Amino-7-oxononanoate + CoA + CO2 (R03210, EC 2.3.1.47). Catalysed by 8-amino-7-oxononanoate synthase: bioF, C2U53_19955.
3. 8-Amino-7-oxononanoate => 7,8-Diaminononanoate. S-Adenosyl-L-methionine + 8-Amino-7-oxononanoate <=> S-Adenosyl-4-methylthio-2-oxobutanoate + 7,8-Diaminononanoate (R03231, EC 2.6.1.62). Catalysed by adenosylmethionine---8-amino-7-oxononanoate aminotransferase: C2U53_17510.
4. 7,8-Diaminononanoate => Dethiobiotin. ATP + 7,8-Diaminononanoate + CO2 <=> ADP + Orthophosphate + Dethiobiotin (R03182, EC 6.3.3.3). Catalysed by dethiobiotin synthetase: bioD (C2U53_17530), C2U53_21845.
5. Dethiobiotin => Biotin. Dethiobiotin + Sulfur donor + 2 S-Adenosyl-L-methionine + 2 e- + 2 H+ <=> Biotin + 2 L-Methionine + 2 5'-Deoxyadenosine (R01078, EC 2.8.1.6). Catalysed by biotin synthase: C2U53_17515.

Reaction sequence 18:
1. GTP => (8S)-3',8-Cyclo-7,8-dihydroguanosine 5'-triphosphate. GTP + S-Adenosyl-L-methionine + Reduced acceptor <=> (8S)-3',8-Cyclo-7,8-dihydroguanosine 5'-triphosphate + 5'-Deoxyadenosine + L-Methionine + Acceptor (R09394, EC 4.1.99.22). Catalysed by GTP 3',8-cyclase: C2U53_17545.
2. (8S)-3',8-Cyclo-7,8-dihydroguanosine 5'-triphosphate => Precursor Z. (8S)-3',8-Cyclo-7,8-dihydroguanosine 5'-triphosphate + H2O <=> Precursor Z + Diphosphate (R11372, EC 4.6.1.17). Catalysed by cyclic pyranopterin monophosphate synthase: moaC (C2U53_17555).
3. Precursor Z => Molybdopterin. Precursor Z + 2 Thiocarboxy-[sulfur-carrier protein] <=> Molybdopterin + 2 Sulfur-carrier protein (R09395, EC 2.8.1.12). Catalysed by molybdopterin synthase catalytic subunit: C2U53_17565.
4. Molybdopterin => Adenylated molybdopterin. ATP + Molybdopterin <=> Diphosphate + Adenylated molybdopterin (R09726, EC 2.7.7.75). Catalysed by molybdopterin adenylyltransferase: moaB (C2U53_17550); molybdopterin adenylyltransferase: C2U53_04860.
5. Adenylated molybdopterin => Molybdoenzyme molybdenum cofactor. Adenylated molybdopterin + Molybdate <=> Molybdoenzyme molybdenum cofactor + AMP + H2O (R09735, EC 2.10.1.1). Catalysed by molybdopterin molybdotransferase: C2U53_18305.

Reaction sequence 19:
1. IMP => N6-(1,2-Dicarboxyethyl)-AMP. GTP + IMP + L-Aspartate <=> GDP + Orthophosphate + N6-(1,2-Dicarboxyethyl)-AMP (R01135, EC 6.3.4.4). Catalysed by adenylosuccinate synthase: purA (C2U53_12685).
2. N6-(1,2-Dicarboxyethyl)-AMP => AMP. N6-(1,2-Dicarboxyethyl)-AMP <=> Fumarate + AMP (R01083, EC 4.3.2.2). Catalysed by adenylosuccinate lyase: C2U53_20700.
3. AMP => ADP. ATP + AMP <=> 2 ADP (R00127, EC 2.7.4.3). Catalysed by adenylate kinase: C2U53_16025.
4. ADP => ATP. ATP + NDP <=> ADP + Nucleoside triphosphate (R00331, EC 2.7.4.6). Catalysed by nucleoside-diphosphate kinase: C2U53_28910.

Reaction sequence 20:
1. Octanoyl-[acp] => [Lipoyl-carrier protein E2]-N6-octanoyl-L-lysine. Octanoyl-[acp] + Lipoyl-carrier protein E2 <=> [Lipoyl-carrier protein E2]-N6-octanoyl-L-lysine + Acyl-carrier protein (R12427, EC 2.3.1.181). Catalysed by lipoyl(octanoyl) transferase: C2U53_16715.
2. [Lipoyl-carrier protein E2]-N6-octanoyl-L-lysine => Enzyme N6-(dihydrolipoyl)lysine. [Lipoyl-carrier protein E2]-N6-octanoyl-L-lysine + [Fe-S] cluster scaffold protein carrying a [4Fe-4S]2+ cluster + 2 S-Adenosyl-L-methionine + 2 Reduced [2Fe-2S] ferredoxin + 8 H+ <=> Enzyme N6-(dihydrolipoyl)lysine + [Fe-S] cluster scaffold protein + 2 Hydrogen sulfide + 4 Fe2+ + 2 L-Methionine + 2 5'-Deoxyadenosine + 2 Oxidized [2Fe-2S] ferredoxin (R12423, EC 2.8.1.8). Catalysed by lipoyl synthase: lipA (C2U53_16700).
3. From the substrate of step 1: Octanoyl-[acp] => [Glycine cleavage system H]-N6-octanoyl-L-lysine. Octanoyl-[acp] + Glycine cleavage system H <=> [Glycine cleavage system H]-N6-octanoyl-L-lysine + Acyl-carrier protein (R12428, EC 2.3.1.181). Catalysed by lipoyl(octanoyl) transferase: C2U53_16715.
4. [Glycine cleavage system H]-N6-octanoyl-L-lysine => Dihydrolipoylprotein. [Glycine cleavage system H]-N6-octanoyl-L-lysine + [Fe-S] cluster scaffold protein carrying a [4Fe-4S]2+ cluster + 2 S-Adenosyl-L-methionine + 2 Reduced [2Fe-2S] ferredoxin + 8 H+ <=> Dihydrolipoylprotein + [Fe-S] cluster scaffold protein + 2 Hydrogen sulfide + 4 Fe2+ + 2 L-Methionine + 2 5'-Deoxyadenosine + 2 Oxidized [2Fe-2S] ferredoxin (R12424, EC 2.8.1.8). Catalysed by lipoyl synthase: lipA.

Reaction sequence 21:
1. L-Glutamate => gamma-L-Glutamyl-L-cysteine. ATP + L-Glutamate + L-Cysteine <=> ADP + Orthophosphate + gamma-L-Glutamyl-L-cysteine (R00894, EC 6.3.2.2). Catalysed by glutamate---cysteine ligase: gshA (C2U53_03275).
2. gamma-L-Glutamyl-L-cysteine => Glutathione. ATP + gamma-L-Glutamyl-L-cysteine + Glycine <=> ADP + Orthophosphate + Glutathione (R00497, EC 6.3.2.3). Catalysed by glutathione synthase: C2U53_05120.

Reaction sequence 22:
1. Uroporphyrinogen III => Precorrin 2. Reaction R03194 (cobA, C2U53_10220), as in step 6 of reaction sequence 9.
2. Precorrin 2 => Sirohydrochlorin. Reaction R03947 (cobA), as in step 7 of reaction sequence 9.
3. Sirohydrochlorin => Cobalt-sirohydrochlorin. Sirohydrochlorin + Cobalt ion <=> Cobalt-sirohydrochlorin + 2 H+ (R05807, EC 4.99.1.3). Catalysed by sirohydrochlorin cobaltochelatase: C2U53_25930.
4. Cobalt-sirohydrochlorin => Cobalt-factor III. Cobalt-sirohydrochlorin + S-Adenosyl-L-methionine <=> Cobalt-factor III + S-Adenosyl-L-homocysteine (R05808, EC 2.1.1.151). Catalysed by precorrin-2/cobalt-factor-2 C20-methyltransferase: C2U53_25925.
5. Cobalt-factor III => Cobalt-precorrin 4. S-Adenosyl-L-methionine + Cobalt-factor III + Reduced acceptor <=> S-Adenosyl-L-homocysteine + Cobalt-precorrin 4 + Acceptor (R11580, EC 2.1.1.272). Catalysed by precorrin-3B C17-methyltransferase / cobalt-factor III methyltransferase: cobJ (C2U53_25940).
6. Cobalt-precorrin 4 => Cobalt-precorrin 5A. Cobalt-precorrin 4 + S-Adenosyl-L-methionine <=> Cobalt-precorrin 5A + S-Adenosyl-L-homocysteine (R05810, EC 2.1.1.271). Catalysed by precorrin-4/cobalt-precorrin-4 C11-methyltransferase: cbiF (C2U53_25950).
7. Cobalt-precorrin 5A => Cobalt-precorrin 5B. Cobalt-precorrin 5A + H2O <=> Cobalt-precorrin 5B + Acetaldehyde (R07772, EC 3.7.1.12). Catalysed by cobalt-precorrin 5A hydrolase: C2U53_25945.
8. Cobalt-precorrin 5B => Cobalt-precorrin 6. Cobalt-precorrin 5B + S-Adenosyl-L-methionine <=> Cobalt-precorrin 6 + S-Adenosyl-L-homocysteine (R07773, EC 2.1.1.195). Catalysed by cobalt-precorrin-5B (C1)-methyltransferase: cbiD (C2U53_25965).
9. Cobalt-precorrin 6 => Cobalt-dihydro-precorrin 6. Cobalt-precorrin 6 + NADH + H+ <=> Cobalt-dihydro-precorrin 6 + NAD+ (R05812, EC 1.3.1.106). Catalysed by precorrin-6A/cobalt-precorrin-6A reductase: C2U53_25935.
10. Cobalt-dihydro-precorrin 6 => Cobalt-precorrin 7. Cobalt-dihydro-precorrin 6 + S-Adenosyl-L-methionine <=> Cobalt-precorrin 7 + S-Adenosyl-L-homocysteine + CO2 (R07774, EC 2.1.1.196). Catalysed by cobalt-precorrin-6B (C15)-methyltransferase: C2U53_25955.
11. Cobalt-precorrin 7 => Cobalt-precorrin 8. Cobalt-precorrin 7 + S-Adenosyl-L-methionine <=> Cobalt-precorrin 8 + S-Adenosyl-L-homocysteine (R07775, EC 2.1.1.289). Catalysed by cobalt-precorrin-7 (C5)-methyltransferase: C2U53_25960.
12. Cobalt-precorrin 8 <=> Cobyrinate (R05814, EC 5.4.99.60). Catalysed by precorrin-8X/cobalt-precorrin-8 methylmutase: C2U53_25970.
13. Cobyrinate => Cob(II)yrinate a,c diamide. Cobyrinate + 2 L-Glutamine + 2 ATP + 2 H2O <=> Cob(II)yrinate a,c diamide + 2 L-Glutamate + 2 ADP + 2 Orthophosphate (R05815, EC 6.3.5.11). Catalysed by cobyrinic acid a,c-diamide synthase: C2U53_25980.

Reaction sequence 23 (genes listed for only part of it):
1. Uroporphyrinogen III => Precorrin 2. Reaction R03194 (cobA, C2U53_10220), as in step 6 of reaction sequence 9.
2. Precorrin 2 => Precorrin 3A. S-Adenosyl-L-methionine + Precorrin 2 <=> S-Adenosyl-L-homocysteine + Precorrin 3A + H+ (R03948, EC 2.1.1.130). Catalysed by precorrin-2/cobalt-factor-2 C20-methyltransferase: C2U53_25925.
3. Precorrin 3A => Precorrin 3B. Reaction R05217. No gene is listed for this step.
4. Precorrin 3B => Precorrin 4. S-Adenosyl-L-methionine + Precorrin 3B <=> S-Adenosyl-L-homocysteine + Precorrin 4 (R05180, EC 2.1.1.131). Catalysed by precorrin-3B C17-methyltransferase / cobalt-factor III methyltransferase: cobJ.
5. Precorrin 4 => Precorrin 5. S-Adenosyl-L-methionine + Precorrin 4 <=> S-Adenosyl-L-homocysteine + Precorrin 5 (R05181, EC 2.1.1.133). Catalysed by precorrin-4/cobalt-precorrin-4 C11-methyltransferase: cbiF.
6. Precorrin 5 => Precorrin 6X. Reaction R05219. No gene is listed for this step.
7. Precorrin 6X => Precorrin 6Y. Precorrin 6Y + NADP+ <=> Precorrin 6X + NADPH + H+ (R05150, EC 1.3.1.54). Catalysed by precorrin-6A/cobalt-precorrin-6A reductase: C2U53_25935.
8. Precorrin 6Y => Precorrin 8X. Reaction R05149. No gene is listed for this step.
9. Precorrin 8X <=> Hydrogenobyrinate (R05177, EC 5.4.99.61). Catalysed by precorrin-8X/cobalt-precorrin-8 methylmutase: C2U53_25970.
10. Hydrogenobyrinate => Hydrogenobyrinate a,c diamide. Hydrogenobyrinate + 2 L-Glutamine + 2 ATP + 2 H2O <=> Hydrogenobyrinate a,c diamide + 2 Orthophosphate + 2 L-Glutamate + 2 ADP (R05224, EC 6.3.5.9). Catalysed by cobyrinic acid a,c-diamide synthase: C2U53_25980.
11. Hydrogenobyrinate a,c diamide => Cob(II)yrinate a,c diamide. Reaction R05227. No gene is listed for this step.

Reaction sequence 24 (genes listed for only part of it):
1. Tetrahydrofolate => 5,10-Methylenetetrahydrofolate. 5,10-Methylenetetrahydrofolate + Glycine + H2O <=> Tetrahydrofolate + L-Serine (R00945, EC 2.1.2.1). Catalysed by glycine hydroxymethyltransferase: C2U53_29065.
2. 5,10-Methylenetetrahydrofolate <=> 5,10-Methenyltetrahydrofolate. 5,10-Methylenetetrahydrofolate + NADP+ <=> 5,10-Methenyltetrahydrofolate + NADPH (R01220, EC 1.5.1.5). Catalysed by methylenetetrahydrofolate dehydrogenase (NADP+) / methenyltetrahydrofolate cyclohydrolase: C2U53_16220.
3. 5,10-Methenyltetrahydrofolate <=> 10-Formyltetrahydrofolate. 5,10-Methenyltetrahydrofolate + H2O <=> 10-Formyltetrahydrofolate + H+ (R01655, EC 3.5.4.9). Catalysed by methylenetetrahydrofolate dehydrogenase (NADP+) / methenyltetrahydrofolate cyclohydrolase: C2U53_16220.
4. 10-Formyltetrahydrofolate => Tetrahydrofolate. Reaction R00943. No gene is listed for this step.

Further reactions:
* Coproporphyrin III => Fe-coproporphyrin III. Fe-coproporphyrin III + 2 H+ <=> Coproporphyrin III + Fe2+ (R11329, EC 4.99.1.9). Catalysed by protoporphyrin/coproporphyrin ferrochelatase: C2U53_16030.
* D-Fructose 6-phosphate => D-Mannose 6-phosphate. D-Mannose 6-phosphate <=> D-Fructose 6-phosphate (R00772, EC 5.3.1.8). Catalysed by mannose-6-phosphate isomerase: C2U53_21730.
* D-Glucose 1-phosphate => UDP-glucose. UTP + D-Glucose 1-phosphate <=> Diphosphate + UDP-glucose (R00289, EC 2.7.7.9). Catalysed by UTP--glucose-1-phosphate uridylyltransferase: galU (C2U53_23320), C2U53_26240.
* UDP-glucose => UDP-glucuronate. UDP-glucose + H2O + 2 NAD+ <=> UDP-glucuronate + 2 NADH + 2 H+ (R00286, EC 1.1.1.22). Catalysed by UDPglucose 6-dehydrogenase: C2U53_26205.
* beta-D-Glucuronoside => D-Glucuronate. H2O + beta-D-Glucuronoside <=> D-Glucuronate + Alcohol (R01478, EC 3.2.1.31). Catalysed by beta-glucuronidase: C2U53_05810.
* Thiamin monophosphate => Thiamine. Thiamin monophosphate + H2O <=> Thiamine + Orthophosphate (R02135, EC 3.1.3.1). Catalysed by alkaline phosphatase: C2U53_15455.
* 8-Amino-7-(carboxyamino)nonanoate => Dethiobiotin. 8-Amino-7-(carboxyamino)nonanoate + ATP <=> Dethiobiotin + ADP + Orthophosphate (R12934, EC 6.3.3.3). Catalysed by dethiobiotin synthetase: bioD, C2U53_21845.
* Chorismate => 4-Amino-4-deoxychorismate. Chorismate + L-Glutamine <=> 4-Amino-4-deoxychorismate + L-Glutamate (R01716, EC 2.6.1.85). Catalysed by para-aminobenzoate synthetase component II: C2U53_07475; para-aminobenzoate synthetase component I: pabB (C2U53_24110).
* 4-Amino-4-deoxychorismate => 4-Aminobenzoate. 4-Amino-4-deoxychorismate <=> 4-Aminobenzoate + Pyruvate (R05553, EC 4.1.3.38). Catalysed by 4-amino-4-deoxychorismate lyase: C2U53_20505.
* Phylloquinone => Phylloquinol. Phylloquinone + NADH + H+ <=> Phylloquinol + NAD+ (R03816, EC 1.6.5.2). Catalysed by NAD(P)H dehydrogenase (quinone): C2U53_20115; NAD(P)H dehydrogenase (quinone): C2U53_12795.
* Heme => Heme O. Heme + H2O + trans,trans-Farnesyl diphosphate <=> Heme O + Diphosphate (R07411, EC 2.5.1.141). Catalysed by heme o synthase: C2U53_15750.
* GTP => 7,8-Dihydroneopterin 3'-triphosphate. GTP + H2O <=> 7,8-Dihydroneopterin 3'-triphosphate + Formate (R00424, EC 3.5.4.16). Catalysed by GTP cyclohydrolase IA: C2U53_26740.
* 7,8-Dihydroneopterin 3'-triphosphate => 6-Pyruvoyltetrahydropterin. 7,8-Dihydroneopterin 3'-triphosphate <=> 6-Pyruvoyltetrahydropterin + Triphosphate (R04286, EC 4.2.3.12). Catalysed by 6-pyruvoyltetrahydropterin/6-carboxytetrahydropterin synthase: queD (C2U53_14985).
* 4-Methyl-5-(2-phosphooxyethyl)thiazole + 4-Amino-5-hydroxymethyl-2-methylpyrimidine diphosphate => Thiamin monophosphate. 4-Amino-5-hydroxymethyl-2-methylpyrimidine diphosphate + 4-Methyl-5-(2-phosphooxyethyl)thiazole <=> Diphosphate + Thiamin monophosphate (R03223, EC 2.5.1.3). Catalysed by thiamine-phosphate pyrophosphorylase: C2U53_11335.
* Menaquinone => Menaquinol. Menaquinone + H+ + NADH <=> Menaquinol + NAD+ (R02964, EC 1.6.5.2). Catalysed by NAD(P)H dehydrogenase (quinone): C2U53_20115; NAD(P)H dehydrogenase (quinone): C2U53_12795.
* NAD+ => NADP+. ATP + NAD+ <=> ADP + NADP+ (R00104, EC 2.7.1.23). Catalysed by NAD+ kinase: C2U53_29420.
* 6-Hydroxymethyl-7,8-dihydropterin diphosphate => N-[(7,8-Dihydropterin-6-yl)methyl]-4-(beta-D-ribofuranosyl)aniline 5'-phosphate. 6-Hydroxymethyl-7,8-dihydropterin diphosphate + 4-(beta-D-Ribofuranosyl)aniline 5'-phosphate <=> N-[(7,8-Dihydropterin-6-yl)methyl]-4-(beta-D-ribofuranosyl)aniline 5'-phosphate + Diphosphate (R10339, EC 2.5.1.105). Catalysed by 7,8-dihydropterin-6-yl-methyl-4-(beta-D-ribofuranosyl)aminobenzene 5'-phosphate synthase: C2U53_23785.
* Dihydrofolate <=> Folate. Dihydrofolate + NAD+ <=> Folate + NADH + H+ (R02235, EC 1.5.1.3). Catalysed by dihydrofolate reductase: C2U53_04630.
* Folate => Tetrahydrofolate. Tetrahydrofolate + 2 NAD+ <=> Folate + 2 NADH + 2 H+ (R00937, EC 1.5.1.3). Catalysed by dihydrofolate reductase: C2U53_04630.
* Tetrahydrofolate <=> THF-L-glutamate. ATP + Tetrahydrofolate + L-Glutamate <=> ADP + Orthophosphate + THF-L-glutamate (R00942, EC 6.3.2.17). Catalysed by dihydrofolate synthase / folylpolyglutamate synthase: C2U53_27540.
* Folate => Tetrahydrofolate. Tetrahydrofolate + 2 NADP+ <=> Folate + 2 NADPH + 2 H+ (R00940, EC 1.5.1.3). Catalysed by dihydrofolate reductase: C2U53_04630.
* Dihydrofolate <=> Folate. Dihydrofolate + NADP+ <=> Folate + NADPH + H+ (R02236, EC 1.5.1.3). Catalysed by dihydrofolate reductase: C2U53_04630.
* 4-Amino-5-hydroxymethyl-2-methylpyrimidine => 4-Amino-2-methyl-5-(phosphooxymethyl)pyrimidine. ATP + 4-Amino-5-hydroxymethyl-2-methylpyrimidine <=> ADP + 4-Amino-2-methyl-5-(phosphooxymethyl)pyrimidine (R03471, EC 2.7.1.49). Catalysed by hydroxymethylpyrimidine/phosphomethylpyrimidine kinase: thiD.
* 5-(2-Hydroxyethyl)-4-methylthiazole => 4-Methyl-5-(2-phosphooxyethyl)thiazole. ATP + 5-(2-Hydroxyethyl)-4-methylthiazole <=> ADP + 4-Methyl-5-(2-phosphooxyethyl)thiazole (R04448, EC 2.7.1.50). Catalysed by hydroxyethylthiazole kinase: C2U53_26460.
* Enzyme N6-(dihydrolipoyl)lysine <=> Enzyme N6-(lipoyl)lysine. Enzyme N6-(dihydrolipoyl)lysine + NAD+ <=> Enzyme N6-(lipoyl)lysine + NADH + H+ (R07618, EC 1.8.1.4). Catalysed by dihydrolipoyl dehydrogenase: lpdA (C2U53_04300).
* Pyridoxal <=> Pyridoxal phosphate. ATP + Pyridoxal <=> ADP + Pyridoxal phosphate (R00174, EC 2.7.1.35). Catalysed by pyridoxine kinase: C2U53_21635, pdxK (C2U53_28455).
* L-Methionine => S-Adenosyl-L-methionine. Orthophosphate + Diphosphate + S-Adenosyl-L-methionine <=> ATP + L-Methionine + H2O (R00177, EC 2.5.1.6). Catalysed by S-adenosylmethionine synthetase: metK (C2U53_05095).
* Nicotinamide => Nicotinate. Nicotinamide + H2O <=> Nicotinate + Ammonia (R01268, EC 3.5.1.19). Catalysed by nicotinamidase/pyrazinamidase: C2U53_20900.
* Nicotinate => Nicotinate D-ribonucleotide. Nicotinate D-ribonucleotide + Diphosphate + ADP + Orthophosphate <=> Nicotinate + 5-Phospho-alpha-D-ribose 1-diphosphate + ATP + H2O + H+ (R01724, EC 6.3.4.21). Catalysed by nicotinate phosphoribosyltransferase: pncB (C2U53_19045).
* Cob(I)alamin => Cobamide coenzyme. ATP + Cob(I)alamin <=> Triphosphate + Cobamide coenzyme (R01492, EC 2.5.1.154, 2.5.1.17). Catalysed by cob(I)alamin adenosyltransferase: C2U53_02065; ethanolamine utilization cobalamin adenosyltransferase: C2U53_28595; cob(I)alamin adenosyltransferase: cobO.
* Pyridoxine <=> Pyridoxine phosphate. ATP + Pyridoxine <=> ADP + Pyridoxine phosphate (R01909, EC 2.7.1.35). Catalysed by pyridoxine kinase: C2U53_21635, pdxK.
* L-Cysteine => [Enzyme]-S-sulfanylcysteine. [Enzyme]-cysteine + L-Cysteine <=> [Enzyme]-S-sulfanylcysteine + L-Alanine (R07460, EC 2.8.1.7). Catalysed by cysteine desulfurase: C2U53_28970.
* Octanoic acid => [Lipoyl-carrier protein E2]-N6-octanoyl-L-lysine. ATP + Octanoic acid + Lipoyl-carrier protein E2 <=> [Lipoyl-carrier protein E2]-N6-octanoyl-L-lysine + AMP + Diphosphate (R12429, EC 6.3.1.20). Catalysed by lipoate---protein ligase: lplA (C2U53_13845).
* 7,8-Dihydrobiopterin => Tetrahydrobiopterin. Tetrahydrobiopterin + NADP+ <=> 7,8-Dihydrobiopterin + NADPH + H+ (R11765, EC 1.5.1.3). Catalysed by dihydrofolate reductase: C2U53_04630.
* THF-polyglutamate <=> THF-polyglutamate. ATP + THF-polyglutamate(n) + L-Glutamate <=> ADP + Orthophosphate + THF-polyglutamate(n+1) (R04241, EC 6.3.2.17). Catalysed by dihydrofolate synthase / folylpolyglutamate synthase: C2U53_27540.

Other genes on the map:
* C2U53_06470: SCP2 domain-containing protein [K24843]

This pathway is Biosynthesis of cofactors - Citrobacter sp. CFNIH10.
KEGG pathway cir01240

Modules complete in this genome:
* Riboflavin biosynthesis, plants and bacteria, GTP => riboflavin/FMN/FAD (M00125)
* Tetrahydrofolate biosynthesis, GTP => THF (M00126)
* Thiamine biosynthesis, prokaryotes, AIR (+ DXP/tyrosine) => TMP/TPP (M00127)
* Adenine ribonucleotide biosynthesis, IMP => ADP,ATP (M00049)
* De novo pyrimidine biosynthesis, glutamine (+ PRPP) => UMP (M00051)
* Pyrimidine ribonucleotide biosynthesis, UMP => UDP/UTP,CDP/CTP (M00052)
* NAD biosynthesis, aspartate => quinolinate => NAD (M00115)
* Menaquinone biosynthesis, chorismate (+ polyprenyl-PP) => menaquinol (M00116)
* Ubiquinone biosynthesis, prokaryotes, chorismate (+ polyprenyl-PP) => ubiquinol (M00117)
* Glutathione biosynthesis, glutamate => glutathione (M00118)
* Pantothenate biosynthesis, valine/L-aspartate => pantothenate (M00119)
* Coenzyme A biosynthesis, pantothenate => CoA (M00120)
* Heme biosynthesis, plants and bacteria, glutamate => heme (M00121)
* Cobalamin biosynthesis, cobyrinate a,c-diamide => cobalamin (M00122)
* Biotin biosynthesis, pimeloyl-ACP/CoA => biotin (M00123)
* Pyridoxal phosphate biosynthesis, erythrose-4P => pyridoxal-P (M00124)
* Pimeloyl-ACP biosynthesis, BioC-BioH pathway, malonyl-ACP => pimeloyl-ACP (M00572)
* Siroheme biosynthesis, glutamyl-tRNA => siroheme (M00846)
* Lipoic acid biosynthesis, plants and bacteria, octanoyl-ACP => dihydrolipoyl-E2/H (M00881)
* Molybdenum cofactor biosynthesis, GTP => molybdenum cofactor (M00880)
* Ubiquinone biosynthesis, O2-independent, prokaryotes, chorismate (+ polyprenyl-PP) => ubiquinol (M00989)
